# beta-Alanine metabolism - Methylophilus sp. DW102
KEGG pathway medz00410
Organism: Methylophilus sp. DW102 (Prokaryotes > Bacteria > Betaproteobacteria > Methylophilus)
Derived from the reference map by orthology, which does not show that the pathway is active here.
Only part of this genome's gene assignments is listed here.
Class: Metabolism > Metabolism of other amino acids

## Reactions
* beta-Alanine <=> 3-Oxopropanoate. beta-Alanine + 2-Oxoglutarate <=> 3-Oxopropanoate + L-Glutamate (R00908, EC 2.6.1.19). Catalysed by 4-aminobutyrate aminotransferase / (S)-3-amino-2-methylpropionate transaminase / 5-aminovalerate transaminase: MTDW_05800.
* beta-Alanine => Pantothenate. ATP + (R)-Pantoate + beta-Alanine <=> AMP + Diphosphate + Pantothenate (R02473, EC 6.3.2.1). Catalysed by pantoate--beta-alanine ligase: panC (MTDW_19710).
* L-Aspartate => beta-Alanine. L-Aspartate <=> beta-Alanine + CO2 (R00489, EC 4.1.1.11). Catalysed by aspartate 1-decarboxylase: MTDW_19700.
